L-arginine biosynthesis I (via L-ornithine) in an organism or community that the file does not name
Subsystem of DL (cumbof/muODE), a genome-scale metabolic model of an organism or community that the file does not name. It holds 11 reactions and 11 genes.

1. hydrogen-carbonate:L-glutamine amido-ligase (ADP-forming, carbamate-phosphorylating), EC 6.3.5.5
   H2O + 2 ATP + L-Glutamine + H2CO3 -> Phosphate + 2 H+ + 2 ADP + L-Glutamate + Carbamoylphosphate  (cytosol)
   Genes: CP102280_1_1171 and CP102280_1_1172
   KEGG R00575; MetaNetX MNXR96485

2. Acetyl-CoA:L-glutamate N-acetyltransferase, EC 2.3.1.1
   L-Glutamate + Acetyl-CoA -> H+ + CoA + N-Acetyl-L-glutamate  (cytosol)
   Genes: CP102280_1_1614 or CP102280_1_1812
   KEGG R00259; MetaNetX MNXR95259

3. ATP:N-acetyl-L-glutamate 5-phosphotransferase, EC 2.7.2.8
   ATP + N-Acetyl-L-glutamate <-> ADP + n-acetylglutamyl-phosphate  (cytosol)
   Genes: CP102280_1_1811
   KEGG R02649; MetaNetX MNXR95256

4. N-acetyl-L-glutamate-5-semialdehyde:NADP+ 5-oxidoreductase (phosphrylating), EC 1.2.1.38
   Phosphate + NADP + 2-Acetamido-5-oxopentanoate <-> H+ + NADPH + n-acetylglutamyl-phosphate  (cytosol)
   Genes: CP102280_1_1814
   KEGG R03443; MetaNetX MNXR95530

5. N2-Acetyl-L-ornithine:2-oxoglutarate aminotransferase, EC 2.6.1.11
   2-Oxoglutarate + N-Acetylornithine <-> L-Glutamate + 2-Acetamido-5-oxopentanoate  (cytosol)
   Genes: CP102280_1_1451 or CP102280_1_1810
   KEGG R02283; MetaNetX MNXR95388

6. Carbamoyl-phosphate:L-ornithine carbamoyltransferase, EC 2.1.3.3
   Carbamoylphosphate + Ornithine -> Phosphate + H+ + Citrulline  (cytosol)
   Genes: CP102280_1_2471
   KEGG R01398; MetaNetX MNXR102137

7. L-Citrulline:L-aspartate ligase (AMP-forming), EC 6.3.4.5
   ATP + L-Aspartate + Citrulline -> PPi + 2 H+ + AMP + L-Argininosuccinate  (cytosol)
   Genes: CP102280_1_1818
   MetaNetX MNXR95949

8. 2-(Nomega-L-arginino)succinate arginine-lyase (fumarate-forming), EC 4.3.2.1
   L-Argininosuccinate <-> Fumarate + L-Arginine  (cytosol)
   Genes: CP102280_1_1614
   MetaNetX MNXR95948

9. N-acetyl-L-citrulline amidohydrolase, EC 3.5.1.16
   H2O + N-Acetyl-L-citrulline <-> Acetate + Citrulline  (cytosol)
   Genes: CP102280_1_2392

10. N2-Acetyl-L-ornithine amidohydrolase, EC 3.5.1.16
   H2O + N-Acetylornithine <-> Acetate + Ornithine  (cytosol)
   Genes: CP102280_1_2392
   KEGG R00669; MetaNetX MNXR95377

11. rxn07456, EC 6.3.5.5
   2 ATP + NH3 + H2CO3 -> Phosphate + 2 H+ + 2 ADP + Carbamoylphosphate  (cytosol)
   Genes: CP102280_1_1171 and CP102280_1_1172
   KEGG R07641; MetaNetX MNXR96486